Porphyrin and chlorophyll metabolism in Bifidobacteriaceae bacterium NR016
Subsystem of 2026093.4 (emmamglass/bacterialvaginosis_interactions), a genome-scale metabolic model of Bifidobacteriaceae bacterium NR016. It holds 8 reactions and 9 genes.
The model file names no subsystems; reactions are grouped by the subsystem or pathway that their identifiers have in BiGG, VMH, KEGG or MetaCyc, so a group may be only a fragment of its pathway.
The model names genes by KEGG entries, such as cjk:jk0669. These are probably homologs, not this organism's own genes.

1. alpha-ribazole 5-phosphate phosphatase (rxn03150_c), EC 3.1.3.73
   alpha-Ribazole 5'-phosphate + H2O => alpha-Ribazole + Phosphate  (cytosol)
   Genes: cjk:jk0669

2. Anaerobic Cobalt Chelatase (rxn37661_c), EC 4.99.1.3
   Co2+ + Sirohydrochlorin <=> Cobalt-precorrin 2 + 2 H+  (cytosol)
   Genes: kal:KALB_1452

3. S-Adenosyl-L-Methionine:Cobalt-Precorrin-5B (C1)-Methyltransferase (rxn07587_c), EC 2.1.1.195
   Cobalt-precorrin 5B + S-Adenosyl-L-methionine <=> Cobalt-precorrin 6 + S-Adenosyl-homocysteine + H+  (cytosol)
   Genes: fpra:CG447_11805 or pth:PTH_0951

4. (S)-4-Amino-5-oxopentanoate 4,5-aminomutase (rxn38136_c), EC 5.4.3.8
   L-Glutamate1-semialdehyde <=> 5-Aminolevulinate  (cytosol)
   Genes: ckp:ckrop_1905

5. Coproporphyrinogen-Iii:S-Adenosyl-L-Methionine Oxidoreductase(Decarboxylating) (rxn32318_c), EC 1.3.98.3, 1.3.99.22
   CoproporphyrinogenIII + 2 S-Adenosyl-L-methionine <=> ProtoporphyrinogenIX + 2 5'-Deoxyadenosine + 2 CO2 + 2 L-Methionine  (cytosol)
   Genes: sth:STH483

6. Protoporphyrinogen Oxidase (rxn20627_c), EC 1.3.3.4
   3 O2 + ProtoporphyrinogenIX <=> 3 H2O2 + Protoporphyrin  (cytosol)

7. Magnesium-protoporphyrin IX chelatase (rxn38539_c), EC 6.6.1.1
   Mg + Protoporphyrin + H2O + ATP <=> Mg-protoporphyrin IX + ADP + Phosphate + 3 H+  (cytosol)
   Genes: mka:MK0192 or ssan:NX02_18490

8. adenosylcobyric acid synthase (glutamine-hydrolysing) (rxn03540_c), EC 6.3.5.10
   Adenosyl cobyrinate diamide + 4 H2O + 4 ATP + 4 L-Glutamine <=> Adenosylcobyric acid + 4 ADP + 4 Phosphate + 4 L-Glutamate + 4 H+  (cytosol)
   Genes: lgn:ABM34_00760